Cysteine and methionine metabolism in Faecalibacterium prausnitzii 2 (metagenomic species pangenome msp_0893)
Subsystem of Gut microbiome atlas model msp_0893, a genome-scale metabolic model of Faecalibacterium prausnitzii 2 (metagenomic species pangenome msp_0893). It holds 20 reactions.
The model file names no subsystems; reactions are grouped by the subsystem or pathway that their identifiers have in BiGG, VMH, KEGG or MetaCyc, so a group may be only a fragment of its pathway.

1. serine O-acetyltransferase, EC 2.3.1.30
   Acetyl-CoA + L-Serine → CoA + O-Acetyl-L-serine  (cytosol)

2. O3-Acetyl-L-serine acetate-lyase (adding hydrogen sulfide), EC 2.5.1.47, 2.5.1.65, 4.2.99.8
   H2S + O-Acetyl-L-serine → Acetate + H+ + L-Cysteine  (cytosol)

3. L-Cysteine L-homocysteine-lyase (deaminating), EC 4.1.99.1, 4.4.1.1, 4.4.1.8
   H2O + L-Cysteine → NH3 + Pyruvate + H2S  (cytosol)

4. L-Cystine Lysteine-lyase (deaminating), EC 4.4.1.1, 4.4.1.8
   H2O + L-Cystine ⇌ NH3 + Pyruvate + Thiocysteine  (cytosol)

5. O-Acetyl-L-homoserine acetate-lyase (adding methanethiol), EC 2.5.1.49, 4.2.99.8, 4.2.99.10
   H2S + O-Acetyl-L-homoserine → Acetate + H+ + Homocysteine  (cytosol)

6. S-Adenosyl-L-methionine:L-homocysteine S-methyltransferase, EC 2.1.1.10
   S-Adenosyl-L-methionine + Homocysteine → S-Adenosyl-homocysteine + L-Methionine + H+  (cytosol)

7. S-Adenosyl-L-homocysteine homocysteinylribohydrolase, EC 3.2.2.9
   H2O + S-Adenosyl-homocysteine ⇌ Adenine + S-Ribosylhomocysteine  (cytosol)

8. ATP:L-methione S-adenosyltransferase, EC 2.5.1.6
   H2O + ATP + L-Methionine ⇌ Phosphate + PPi + S-Adenosyl-L-methionine  (cytosol)

9. 5-Methyltetrahydrofolate:L-homocysteine S-methyltransferase, EC 2.1.1.13, 2.1.1.14
   5-Methyltetrahydrofolate + Homocysteine → L-Methionine + Tetrahydrofolate  (cytosol)

10. L-Cysteine:2-oxoglutarate aminotransferase, EC 2.6.1.3, 2.6.1.1
   2-Oxoglutarate + L-Cysteine ⇌ L-Glutamate + Mercaptopyruvate  (cytosol)

11. L-Cysteate:2-oxoglutarate aminotransferase, EC 2.6.1.1
   2-Oxoglutarate + L-Cysteate ⇌ L-Glutamate + 3-Sulfopyruvate  (cytosol)

12. 3-Sulfino-L-alanine:2-oxoglutarate aminotransferase, EC 2.6.1.1
   L-Glutamate + 3-Sulfinopyruvate → 2-Oxoglutarate + 3-Sulfinoalanine  (cytosol)

13. (R)-2-Hydroxyacid:NAD+ oxidoreductase, EC 1.1.1.272
   NADH + H+ + 3-Sulfopyruvate → NAD + (S)-3-Sulfolactate  (cytosol)

14. 3-Mercaptolactate:NAD+ oxidoreductase, EC 1.1.1.27
   NADH + H+ + Mercaptopyruvate → NAD + 3-Mercaptolactate  (cytosol)

15. L-Serine hydro-lyase (deaminating), EC 4.3.1.17
   L-Serine ⇌ H2O + Dehydroalanine  (cytosol)

16. Acetyl-CoA:L-homoserine O-acetyltransferase, EC 2.3.1.31
   Acetyl-CoA + L-Homoserine → CoA + O-Acetyl-L-homoserine  (cytosol)

17. O-Acetyl-L-homoserine acetate-lyase (adding methanethiol), EC 2.5.1.49
   H2S2O3 + O-Acetyl-L-homoserine + trdrd → Acetate + Sulfite + Homocysteine + trdox  (cytosol)

18. Succinyl-CoA:L-homoserine O-succinyltransferase, EC 2.3.1.46
   Succinyl-CoA + L-Homoserine → CoA + O-Succinyl-L-homoserine  (cytosol)

19. S-Adenosylmethioninamine:putrescine 3-aminopropyltransferase, EC 2.5.1.16
   Putrescine + S-Adenosylmethioninamine → H+ + 5-Methylthioadenosine + Spermidine  (cytosol)

20. S-Adenosylmethioninamine:putrescine 3-aminopropyltransferase, EC 2.5.1.16, 2.5.1.22
   Spermidine + S-Adenosylmethioninamine → H+ + 5-Methylthioadenosine + Spermine  (cytosol)